Glycine, serine and threonine metabolism in Mediterraneibacter gnavus ATCC 29149
Subsystem of . (ModelSEED/MicrobiomeNotebooks), a genome-scale metabolic model of Mediterraneibacter gnavus ATCC 29149. It holds 16 reactions and 22 genes.
The model file names no subsystems; reactions are grouped by the subsystem or pathway that their identifiers have in BiGG, VMH, KEGG or MetaCyc, so a group may be only a fragment of its pathway.

1. ATP:L-aspartate 4-phosphotransferase, EC 2.7.2.4
   ATP + L-Aspartate ⇌ ADP + 4-Phospho-L-aspartate  (cytosol)
   Genes: MMHOAN_04770 or MMHOAN_07755

2. L-Aspartate-4-semialdehyde:NADP+ oxidoreductase (phosphorylating), EC 1.2.1.11
   NADPH + H+ + 4-Phospho-L-aspartate → NADP + Phosphate + L-Aspartate4-semialdehyde  (cytosol)
   Genes: MMHOAN_10540

3. L-Homoserine:NAD+ oxidoreductase, EC 1.1.1.3
   NAD + L-Homoserine ⇌ NADH + H+ + L-Aspartate4-semialdehyde  (cytosol)
   Genes: MMHOAN_04760 or MMHOAN_10700

4. L-Homoserine:NADP+ oxidoreductase, EC 1.1.1.3
   NADP + L-Homoserine ⇌ NADPH + H+ + L-Aspartate4-semialdehyde  (cytosol)
   Genes: MMHOAN_04760 or MMHOAN_10700

5. ATP:(R)-glycerate 3-phosphotransferase, EC 2.7.1.31
   ATP + Glycerate → ADP + H+ + 3-Phosphoglycerate  (cytosol)
   Genes: MMHOAN_07815

6. 3-Phospho-D-glycerate:NAD+ 2-oxidoreductase, EC 1.1.1.95
   NAD + 3-Phosphoglycerate ⇌ NADH + H+ + 3-Phosphonooxypyruvate  (cytosol)
   Genes: MMHOAN_01785 or MMHOAN_06300 or MMHOAN_09155

7. 3-Phosphoserine:2-oxoglutarate aminotransferase, EC 2.6.1.52
   2-Oxoglutarate + phosphoserine ⇌ L-Glutamate + 3-Phosphonooxypyruvate  (cytosol)
   Genes: MMHOAN_06295

8. 5,10-Methylenetetrahydrofolate:glycine hydroxymethyltransferase, EC 2.1.2.1
   H2O + Glycine + 5-10-Methylenetetrahydrofolate ⇌ L-Serine + Tetrahydrofolate  (cytosol)
   Genes: MMHOAN_05835

9. L-serine ammonia-lyase, EC 4.2.1.13, 4.3.1.17, 4.3.1.19
   L-Serine → NH3 + Pyruvate  (cytosol)
   Genes: MMHOAN_07110 or (MMHOAN_08980 and MMHOAN_08985)

10. L-serine hydro-lyase [adding 1-C-(indol-3-yl)glycerol 3-phosphate; L-tryptophan and glyceraldehyde-3-phosphate-forming], EC 4.2.1.20
   L-Serine + Indoleglycerol phosphate → H2O + L-Tryptophan + Glyceraldehyde3-phosphate  (cytosol)
   Genes: (MMHOAN_13865 or MMHOAN_13965) and MMHOAN_13970

11. choline dehydrogenase, EC 1.1.1.1
   NAD + Choline ⇌ NADH + H+ + Betaine aldehyde  (cytosol)
   Genes: MMHOAN_03035 or MMHOAN_12390 or MMHOAN_13420

12. ATP:L-homoserine O-phosphotransferase, EC 2.7.1.39
   ATP + L-Homoserine → ADP + H+ + O-Phospho-L-homoserine  (cytosol)

13. O-phospho-L-homoserine phosphate-lyase (adding water;L-threonine-forming), EC 4.2.3.1, 4.2.99.2
   H2O + O-Phospho-L-homoserine → Phosphate + L-Threonine  (cytosol)
   Genes: MMHOAN_10520

14. L-threonine ammonia-lyase (2-oxobutanoate-forming), EC 4.3.1.19
   L-Threonine → NH3 + 2-Oxobutyrate  (cytosol)
   Genes: MMHOAN_07110

15. L-Threonine:NAD+ oxidoreductase, EC 1.1.1.103
   NAD + L-Threonine ⇌ NADH + H+ + L-2-Amino-acetoacetate  (cytosol)
   Genes: MMHOAN_02985

16. O-phospho-L-serine phosphohydrolase, EC 3.1.3.3
   H2O + phosphoserine → Phosphate + L-Serine  (cytosol)